Reactions with no subsystem in an organism or community that the file does not name (part 22 of 113)
Subsystem of modelKMX_BGL (edkerk/pcSecYeastSpecies), a genome-scale metabolic model of an organism or community that the file does not name. It holds 17128 reactions and 738 genes.

- KLMA_20326_misf_G1 -> KLMA_20326_misf_G2 in the endoplasmic reticulum. KLMA_20326_ER no real function3, no gene assigned.
- KLMA_20326_misf_G2 -> KLMA_20326_misf_G3 in the endoplasmic reticulum. KLMA_20326_ER no real function4, no gene assigned.
- KLMA_20326_misf_G3 -> KLMA_20326_misf_G4 in the endoplasmic reticulum. KLMA 20326 GPImisfoldII, no gene assigned.
- KLMA_20326_misf_G4 -> KLMA_20326_misf_G5 in the endoplasmic reticulum. KLMA_20326_Survaliancecplx formation of misfoled protein_Yos9p_Hrd3p_Hrd1p_Usa1p_Der1p, no gene assigned.
- KLMA 20326 misf G6 -> KLMA 20326 misfolding in the cytoplasm. KLMA 20326 ERAD sec Dsk2p Rad23p Uba1p complex, no gene assigned.
- KLMA 20326 misfolding -> KLMA 20326 subunit in the cytoplasm. KLMA_20326_degradation_misfolding_c, no gene assigned.
- 637 ATP + 637 H2O + KLMA 20326 subunit -> 637 H+ + 637 ADP + 637 phosphate + 47 L-glycine + 47 L-serine + 16 L-glutamate + 8 L-glutamine + 16 L-aspartate + 28 L-alanine + 14 L-asparagine + 21 L-arginine + 30 L-threonine + 9 L-cysteine + 8 L-tryptophan + 16 L-methionine + 42 L-leucine + 35 L-valine + 44 L-isoleucine + 19 L-lysine + 18 L-proline + 7 L-histidine + 48 L-phenylalanine + 18 L-tyrosine in the cytoplasm. r_KLMA_20326_subunit_degradation, no gene assigned.
- KLMA_20326_misf -> KLMA_20326_misf2 in the endoplasmic reticulum. KLMA_20326_cycle_accumulation, no gene assigned.
- KLMA_20326[Golgi] -> KLMA 20326 mature[Golgi] in the Golgi. KLMA_20326 Mature, no gene assigned.
- KLMA 20351 peptide -> KLMA 20351 folding in the mitochondrion. KLMA_20351 folding into m, no gene assigned.
- KLMA 20351 folding -> KLMA 20351 misfolding in the mitochondrion. KLMA_20351 Misfolding, no gene assigned.
- KLMA 20351 misfolding -> KLMA 20351 subunit in the mitochondrion. KLMA_20351 Misfolding, no gene assigned.
- KLMA_20366_M9_misf -> KLMA_20366_M9_misf_G1 in the endoplasmic reticulum. KLMA 20366 M9 ERAD2B, no gene assigned.
- KLMA_20366_M9_misf_G3 -> KLMA_20366_M9_misf_G4 in the endoplasmic reticulum. KLMA 20366 M9 GPImisfoldII, no gene assigned.
- KLMA_20366_M9_misf_G4 -> KLMA_20366_M9_misf_G5 in the endoplasmic reticulum. KLMA_20366_M9_Survaliancecplx formation of misfoled protein_Yos9p_Hrd3p_Hrd1p_Usa1p_Der1p, no gene assigned.
- KLMA 20366 misfolding -> KLMA 20366 subunit in the cytoplasm. KLMA_20366_degradation_misfolding_c, no gene assigned.
- 639 ATP + 639 H2O + KLMA 20366 subunit -> 639 H+ + 639 ADP + 639 phosphate + 34 L-glycine + 45 L-serine + 19 L-glutamate + 9 L-glutamine + 13 L-aspartate + 27 L-alanine + 29 L-asparagine + 6 L-arginine + 23 L-threonine + 5 L-cysteine + 12 L-tryptophan + 6 L-methionine + 51 L-leucine + 43 L-valine + 55 L-isoleucine + 20 L-lysine + 21 L-proline + 11 L-histidine + 32 L-phenylalanine + 32 L-tyrosine in the cytoplasm. r_KLMA_20366_subunit_degradation, no gene assigned.
- KLMA_20366_M9_misf -> KLMA_20366_M9_misf2 in the endoplasmic reticulum. KLMA 20366 M9 cycle accumulation, no gene assigned.
- 2 GDP-alpha-D-mannose[Golgi] + KLMA 20366 M8[Golgi] -> 2 GDP[Golgi] + KLMA 20366 M8 GNG G1[Golgi] in the Golgi. KLMA 20366 M8 GLNG Golgi N linked glycosylation I sec Och1p complex, no gene assigned.
- 2 GDP-alpha-D-mannose[Golgi] + KLMA 20366 M8 GNG G1[Golgi] -> 2 GDP[Golgi] + KLMA 20366 M8 GNG G2[Golgi] in the Golgi. KLMA 20366 M8 GLNG Golgi N linked glycosylation II sec MPOLI complex, no gene assigned.
- 15.6 GDP-alpha-D-mannose[Golgi] + KLMA 20366 M8 GNG G2[Golgi] -> 15.6 GDP[Golgi] + KLMA 20366 M8 GNG G3[Golgi] in the Golgi. KLMA 20366 M8 GLNG Golgi N linked glycosylation III sec MPoLII complex, no gene assigned.
- 2 GDP-alpha-D-mannose[Golgi] + KLMA 20366 M8 GNG G3[Golgi] -> 2 GDP[Golgi] + KLMA 20366 M8 GNG G4[Golgi] in the Golgi. KLMA 20366 M8 GLNG Golgi N linked glycosylation II sec Mnn1p Mnn2p Mnn5p complex, no gene assigned.
- KLMA 20366 M8 GNG G4[Golgi] -> KLMA 20366 M8 GNG G4 mature[Golgi] in the Golgi. KLMA_20366_M8_GNG_G4 Mature, no gene assigned.
- KLMA_20368_misf -> KLMA_20368_misf_G1 in the endoplasmic reticulum. KLMA_20368_ERAD2B, no gene assigned.
- KLMA_20368_misf_G1 -> KLMA_20368_misf_G2 in the endoplasmic reticulum. KLMA_20368_ER no real function3, no gene assigned.
- KLMA_20368_misf_G2 -> KLMA_20368_misf_G3 in the endoplasmic reticulum. KLMA_20368_ER no real function4, no gene assigned.
- KLMA_20368_misf_G3 -> KLMA_20368_misf_G4 in the endoplasmic reticulum. KLMA 20368 GPImisfoldII, no gene assigned.
- KLMA_20368_misf_G4 -> KLMA_20368_misf_G5 in the endoplasmic reticulum. KLMA 20368 sec Cue1p Ubc6p Ubc7p Hrd1p Hrd3p Der1p complex, no gene assigned.
- KLMA_20368_misf_G4 -> KLMA_20368_misf_G5 in the endoplasmic reticulum. KLMA_20368_ERADM2_sec_Cue1p_Ubc6p_Ubc7p_Doa10p_complex, no gene assigned.
- KLMA 20368 misf G6 -> KLMA 20368 misfolding in the cytoplasm. KLMA 20368 ERAD sec Dsk2p Rad23p Uba1p complex, no gene assigned.
- KLMA 20368 misfolding -> KLMA 20368 subunit in the cytoplasm. KLMA_20368_degradation_misfolding_c, no gene assigned.
- 401 ATP + 401 H2O + KLMA 20368 subunit -> 401 H+ + 401 ADP + 401 phosphate + 21 L-glycine + 17 L-serine + 14 L-glutamate + 11 L-glutamine + 6 L-aspartate + 22 L-alanine + 8 L-asparagine + 10 L-arginine + 16 L-threonine + 4 L-cysteine + 7 L-tryptophan + 12 L-methionine + 36 L-leucine + 28 L-valine + 22 L-isoleucine + 13 L-lysine + 18 L-proline + 6 L-histidine + 18 L-phenylalanine + 21 L-tyrosine in the cytoplasm. r_KLMA_20368_subunit_degradation, no gene assigned.
- KLMA_20368_misf -> KLMA_20368_misf2 in the endoplasmic reticulum. KLMA_20368_cycle_accumulation, no gene assigned.
- KLMA_20368[Golgi] -> KLMA 20368 mature[Golgi] in the Golgi. KLMA_20368 Mature, no gene assigned.
- KLMA_20368_mature -> KLMA_20368_folding in the endoplasmic reticulum. KLMA_20368_mature_GLER3_final demand, no gene assigned.
- KLMA_20402_M9_misf -> KLMA_20402_M9_misf_G1 in the endoplasmic reticulum. KLMA 20402 M9 ERAD2B, no gene assigned.
- KLMA_20402_M9_misf_G3 -> KLMA_20402_M9_misf_G4 in the endoplasmic reticulum. KLMA 20402 M9 GPImisfoldII, no gene assigned.
- KLMA_20402_M9_misf_G4 -> KLMA_20402_M9_misf_G5 in the endoplasmic reticulum. KLMA_20402_M9_Survaliancecplx formation of misfoled protein_Yos9p_Hrd3p_Hrd1p_Usa1p_Der1p, no gene assigned.
- KLMA 20402 misfolding -> KLMA 20402 subunit in the cytoplasm. KLMA_20402_degradation_misfolding_c, no gene assigned.
- 661 ATP + 661 H2O + KLMA 20402 subunit -> 661 H+ + 661 ADP + 661 phosphate + 45 L-glycine + 54 L-serine + 17 L-glutamate + 19 L-glutamine + 15 L-aspartate + 27 L-alanine + 20 L-asparagine + 24 L-arginine + 24 L-threonine + 12 L-cysteine + 9 L-tryptophan + 14 L-methionine + 57 L-leucine + 40 L-valine + 42 L-isoleucine + 14 L-lysine + 22 L-proline + 4 L-histidine + 30 L-phenylalanine + 21 L-tyrosine in the cytoplasm. r_KLMA_20402_subunit_degradation, no gene assigned.
- KLMA_20402_M9_misf -> KLMA_20402_M9_misf2 in the endoplasmic reticulum. KLMA 20402 M9 cycle accumulation, no gene assigned.
- GDP-alpha-D-mannose[Golgi] + KLMA 20402 M8[Golgi] -> GDP[Golgi] + KLMA 20402 M8 GNG G1[Golgi] in the Golgi. KLMA 20402 M8 GLNG Golgi N linked glycosylation I sec Och1p complex, no gene assigned.
- GDP-alpha-D-mannose[Golgi] + KLMA 20402 M8 GNG G1[Golgi] -> GDP[Golgi] + KLMA 20402 M8 GNG G2[Golgi] in the Golgi. KLMA 20402 M8 GLNG Golgi N linked glycosylation II sec MPOLI complex, no gene assigned.
- 7.8 GDP-alpha-D-mannose[Golgi] + KLMA 20402 M8 GNG G2[Golgi] -> 7.8 GDP[Golgi] + KLMA 20402 M8 GNG G3[Golgi] in the Golgi. KLMA 20402 M8 GLNG Golgi N linked glycosylation III sec MPoLII complex, no gene assigned.
- GDP-alpha-D-mannose[Golgi] + KLMA 20402 M8 GNG G3[Golgi] -> GDP[Golgi] + KLMA 20402 M8 GNG G4[Golgi] in the Golgi. KLMA 20402 M8 GLNG Golgi N linked glycosylation II sec Mnn1p Mnn2p Mnn5p complex, no gene assigned.
- KLMA 20402 M8 GNG G4[Golgi] -> KLMA 20402 M8 GNG G4 mature[Golgi] in the Golgi. KLMA_20402_M8_GNG_G4 Mature, no gene assigned.
- KLMA_20405_M9_misf -> KLMA_20405_M9_misf_G1 in the endoplasmic reticulum. KLMA 20405 M9 ERAD2B, no gene assigned.
- KLMA_20405_M9_misf_G3 -> KLMA_20405_M9_misf_G4 in the endoplasmic reticulum. KLMA 20405 M9 GPImisfoldII, no gene assigned.
- KLMA_20405_M9_misf_G4 -> KLMA_20405_M9_misf_G5 in the endoplasmic reticulum. KLMA 20405 M9 sec Cue1p Ubc6p Ubc7p Hrd1p Hrd3p Der1p complex, no gene assigned.
- KLMA_20405_M9_misf_G4 -> KLMA_20405_M9_misf_G5 in the endoplasmic reticulum. KLMA 20405 M9 ERADM2 sec Cue1p Ubc6p Ubc7p Doa10p complex, no gene assigned.
- KLMA 20405 misfolding -> KLMA 20405 subunit in the cytoplasm. KLMA_20405_degradation_misfolding_c, no gene assigned.
- 553 ATP + 553 H2O + KLMA 20405 subunit -> 553 H+ + 553 ADP + 553 phosphate + 27 L-glycine + 28 L-serine + 14 L-glutamate + 11 L-glutamine + 17 L-aspartate + 24 L-alanine + 15 L-asparagine + 12 L-arginine + 19 L-threonine + 7 L-cysteine + 6 L-tryptophan + 11 L-methionine + 59 L-leucine + 33 L-valine + 40 L-isoleucine + 21 L-lysine + 21 L-proline + 8 L-histidine + 37 L-phenylalanine + 17 L-tyrosine in the cytoplasm. r_KLMA_20405_subunit_degradation, no gene assigned.
- KLMA_20405_M9_misf -> KLMA_20405_M9_misf2 in the endoplasmic reticulum. KLMA 20405 M9 cycle accumulation, no gene assigned.
- 2 GDP-alpha-D-mannose[Golgi] + KLMA 20405 M8[Golgi] -> 2 GDP[Golgi] + KLMA 20405 M8 GNG G1[Golgi] in the Golgi. KLMA 20405 M8 GLNG Golgi N linked glycosylation I sec Och1p complex, no gene assigned.
- 2 GDP-alpha-D-mannose[Golgi] + KLMA 20405 M8 GNG G1[Golgi] -> 2 GDP[Golgi] + KLMA 20405 M8 GNG G2[Golgi] in the Golgi. KLMA 20405 M8 GLNG Golgi N linked glycosylation II sec MPOLI complex, no gene assigned.
- 15.6 GDP-alpha-D-mannose[Golgi] + KLMA 20405 M8 GNG G2[Golgi] -> 15.6 GDP[Golgi] + KLMA 20405 M8 GNG G3[Golgi] in the Golgi. KLMA 20405 M8 GLNG Golgi N linked glycosylation III sec MPoLII complex, no gene assigned.
- 2 GDP-alpha-D-mannose[Golgi] + KLMA 20405 M8 GNG G3[Golgi] -> 2 GDP[Golgi] + KLMA 20405 M8 GNG G4[Golgi] in the Golgi. KLMA 20405 M8 GLNG Golgi N linked glycosylation II sec Mnn1p Mnn2p Mnn5p complex, no gene assigned.
- KLMA 20405 M8 GNG G4[Golgi] -> KLMA 20405 M8 GNG G4 mature[Golgi] in the Golgi. KLMA_20405_M8_GNG_G4 Mature, no gene assigned.
- KLMA 20408 peptide -> KLMA 20408 folding in the nucleus. KLMA_20408 folding into n, no gene assigned.
- KLMA 20408 folding -> KLMA 20408 misfolding in the nucleus. KLMA_20408 Misfolding, no gene assigned.
- KLMA 20408 misfolding -> KLMA 20408 subunit in the nucleus. KLMA_20408 Misfolding, no gene assigned.
- KLMA_20423_M9_misf -> KLMA_20423_M9_misf_G1 in the endoplasmic reticulum. KLMA 20423 M9 ERAD2B, no gene assigned.
- KLMA_20423_M9_misf_G3 -> KLMA_20423_M9_misf_G4 in the endoplasmic reticulum. KLMA 20423 M9 GPImisfoldII, no gene assigned.
- KLMA_20423_M9_misf_G4 -> KLMA_20423_M9_misf_G5 in the endoplasmic reticulum. KLMA_20423_M9_Survaliancecplx formation of misfoled protein_Yos9p_Hrd3p_Hrd1p_Usa1p_Der1p, no gene assigned.
- KLMA 20423 misfolding -> KLMA 20423 subunit in the cytoplasm. KLMA_20423_degradation_misfolding_c, no gene assigned.
- 599 ATP + 599 H2O + KLMA 20423 subunit -> 599 H+ + 599 ADP + 599 phosphate + 30 L-glycine + 55 L-serine + 12 L-glutamate + 14 L-glutamine + 11 L-aspartate + 33 L-alanine + 16 L-asparagine + 10 L-arginine + 27 L-threonine + 9 L-cysteine + 7 L-tryptophan + 11 L-methionine + 60 L-leucine + 34 L-valine + 37 L-isoleucine + 15 L-lysine + 19 L-proline + 10 L-histidine + 34 L-phenylalanine + 18 L-tyrosine in the cytoplasm. r_KLMA_20423_subunit_degradation, no gene assigned.
- KLMA_20423_M9_misf -> KLMA_20423_M9_misf2 in the endoplasmic reticulum. KLMA 20423 M9 cycle accumulation, no gene assigned.
- GDP-alpha-D-mannose[Golgi] + KLMA 20423 M8[Golgi] -> GDP[Golgi] + KLMA 20423 M8 GNG G1[Golgi] in the Golgi. KLMA 20423 M8 GLNG Golgi N linked glycosylation I sec Och1p complex, no gene assigned.
- GDP-alpha-D-mannose[Golgi] + KLMA 20423 M8 GNG G1[Golgi] -> GDP[Golgi] + KLMA 20423 M8 GNG G2[Golgi] in the Golgi. KLMA 20423 M8 GLNG Golgi N linked glycosylation II sec MPOLI complex, no gene assigned.
- 7.8 GDP-alpha-D-mannose[Golgi] + KLMA 20423 M8 GNG G2[Golgi] -> 7.8 GDP[Golgi] + KLMA 20423 M8 GNG G3[Golgi] in the Golgi. KLMA 20423 M8 GLNG Golgi N linked glycosylation III sec MPoLII complex, no gene assigned.
- GDP-alpha-D-mannose[Golgi] + KLMA 20423 M8 GNG G3[Golgi] -> GDP[Golgi] + KLMA 20423 M8 GNG G4[Golgi] in the Golgi. KLMA 20423 M8 GLNG Golgi N linked glycosylation II sec Mnn1p Mnn2p Mnn5p complex, no gene assigned.
- KLMA 20423 M8 GNG G4[Golgi] -> KLMA 20423 M8 GNG G4 mature[Golgi] in the Golgi. KLMA_20423_M8_GNG_G4 Mature, no gene assigned.
- KLMA_20424_OG_M1_misf -> KLMA_20424_OG_M1_misf_G1 in the endoplasmic reticulum. KLMA 20424 OG M1 ERAD2B, no gene assigned.
- KLMA_20424_OG_M1_misf_G1 -> KLMA_20424_OG_M1_misf_G2 in the endoplasmic reticulum. KLMA_20424_OG_M1_ER no real function3, no gene assigned.
- KLMA_20424_OG_M1_misf_G2 -> KLMA_20424_OG_M1_misf_G3 in the endoplasmic reticulum. KLMA_20424_OG_M1_ER no real function4, no gene assigned.
- KLMA_20424_OG_M1_misf_G3 -> KLMA_20424_OG_M1_misf_G4 in the endoplasmic reticulum. KLMA 20424 OG M1 GPImisfoldII, no gene assigned.
- KLMA_20424_OG_M1_misf_G4 -> KLMA_20424_OG_M1_misf_G5 in the endoplasmic reticulum. KLMA_20424_OG_M1_Survaliancecplx formation of misfoled protein_Yos9p_Hrd3p_Hrd1p_Usa1p_Der1p, no gene assigned.
- KLMA 20424 misfolding -> KLMA 20424 subunit in the cytoplasm. KLMA_20424_degradation_misfolding_c, no gene assigned.
- 596 ATP + 596 H2O + KLMA 20424 subunit -> 596 H+ + 596 ADP + 596 phosphate + 40 L-glycine + 33 L-serine + 19 L-glutamate + 23 L-glutamine + 11 L-aspartate + 33 L-alanine + 14 L-asparagine + 15 L-arginine + 36 L-threonine + L-cysteine + 5 L-tryptophan + 12 L-methionine + 61 L-leucine + 34 L-valine + 32 L-isoleucine + 23 L-lysine + 19 L-proline + L-histidine + 29 L-phenylalanine + 19 L-tyrosine in the cytoplasm. r_KLMA_20424_subunit_degradation, no gene assigned.
- KLMA_20424_OG_M1_misf -> KLMA_20424_OG_M1_misf2 in the endoplasmic reticulum. KLMA 20424 OG M1 cycle accumulation, no gene assigned.
- 3 GDP-alpha-D-mannose[Golgi] + KLMA 20424 OG M1[Golgi] -> 3 GDP[Golgi] + KLMA 20424 OG M1 GOG G1[Golgi] in the Golgi. KLMA 20424 OG M1 GLOG Golgi O linked manosylation I sec Kre2p ktr1p ktr3p complex, no gene assigned.
- 2 GDP-alpha-D-mannose[Golgi] + KLMA 20424 OG M1 GOG G1[Golgi] -> 2 GDP[Golgi] + KLMA 20424 OG M1 GOG G2[Golgi] in the Golgi. KLMA 20424 OG M1 GLOG Golgi O linked manosylation II sec Mnn1p complex, no gene assigned.
- KLMA 20424 OG M1 GOG G2[Golgi] -> KLMA 20424 OG M1 GOG G2 mature[Golgi] in the Golgi. KLMA_20424_OG_M1_GOG_G2 Mature, no gene assigned.
- KLMA_20433_misf -> KLMA_20433_misf_G1 in the endoplasmic reticulum. KLMA_20433_ERAD2B, no gene assigned.
- KLMA_20433_misf_G1 -> KLMA_20433_misf_G2 in the endoplasmic reticulum. KLMA_20433_ER no real function3, no gene assigned.
- KLMA_20433_misf_G2 -> KLMA_20433_misf_G3 in the endoplasmic reticulum. KLMA_20433_ER no real function4, no gene assigned.
- KLMA_20433_misf_G3 -> KLMA_20433_misf_G4 in the endoplasmic reticulum. KLMA 20433 GPImisfoldII, no gene assigned.
- KLMA_20433_misf_G4 -> KLMA_20433_misf_G5 in the endoplasmic reticulum. KLMA_20433_Survaliancecplx formation of misfoled protein_Yos9p_Hrd3p_Hrd1p_Usa1p_Der1p, no gene assigned.
- KLMA 20433 misf G6 -> KLMA 20433 misfolding in the cytoplasm. KLMA 20433 ERAD sec Dsk2p Rad23p Uba1p complex, no gene assigned.
- KLMA 20433 misfolding -> KLMA 20433 subunit in the cytoplasm. KLMA_20433_degradation_misfolding_c, no gene assigned.
- 482 ATP + 482 H2O + KLMA 20433 subunit -> 482 H+ + 482 ADP + 482 phosphate + 22 L-glycine + 28 L-serine + 18 L-glutamate + 24 L-glutamine + 12 L-aspartate + 31 L-alanine + 13 L-asparagine + 18 L-arginine + 20 L-threonine + 5 L-cysteine + 5 L-tryptophan + 13 L-methionine + 36 L-leucine + 30 L-valine + 23 L-isoleucine + 27 L-lysine + 20 L-proline + 2 L-histidine + 14 L-phenylalanine + 11 L-tyrosine in the cytoplasm. r_KLMA_20433_subunit_degradation, no gene assigned.
- KLMA_20433_misf -> KLMA_20433_misf2 in the endoplasmic reticulum. KLMA_20433_cycle_accumulation, no gene assigned.
- KLMA_20433[Golgi] -> KLMA 20433 mature[Golgi] in the Golgi. KLMA_20433 Mature, no gene assigned.
- KLMA_20462_misf -> KLMA_20462_misf_G1 in the endoplasmic reticulum. KLMA_20462_ERAD2B, no gene assigned.
- KLMA_20462_misf_G1 -> KLMA_20462_misf_G2 in the endoplasmic reticulum. KLMA_20462_ER no real function3, no gene assigned.
- KLMA_20462_misf_G2 -> KLMA_20462_misf_G3 in the endoplasmic reticulum. KLMA_20462_ER no real function4, no gene assigned.
- KLMA_20462_misf_G3 -> KLMA_20462_misf_G4 in the endoplasmic reticulum. KLMA 20462 GPImisfoldII, no gene assigned.
- KLMA_20462_misf_G4 -> KLMA_20462_misf_G5 in the endoplasmic reticulum. KLMA_20462_Survaliancecplx formation of misfoled protein_Yos9p_Hrd3p_Hrd1p_Usa1p_Der1p, no gene assigned.
- KLMA 20462 misf G6 -> KLMA 20462 misfolding in the cytoplasm. KLMA 20462 ERAD sec Dsk2p Rad23p Uba1p complex, no gene assigned.
- KLMA 20462 misfolding -> KLMA 20462 subunit in the cytoplasm. KLMA_20462_degradation_misfolding_c, no gene assigned.
- 803 ATP + 803 H2O + KLMA 20462 subunit -> 803 H+ + 803 ADP + 803 phosphate + 51 L-glycine + 51 L-serine + 32 L-glutamate + 23 L-glutamine + 23 L-aspartate + 48 L-alanine + 15 L-asparagine + 18 L-arginine + 41 L-threonine + 18 L-cysteine + 7 L-tryptophan + 19 L-methionine + 58 L-leucine + 52 L-valine + 51 L-isoleucine + 21 L-lysine + 32 L-proline + 5 L-histidine + 34 L-phenylalanine + 20 L-tyrosine in the cytoplasm. r_KLMA_20462_subunit_degradation, no gene assigned.
- KLMA_20462_misf -> KLMA_20462_misf2 in the endoplasmic reticulum. KLMA_20462_cycle_accumulation, no gene assigned.
- KLMA_20462[Golgi] -> KLMA 20462 mature[Golgi] in the Golgi. KLMA_20462 Mature, no gene assigned.
- KLMA_20466_peptide -> KLMA_20466_folding in the mitochondrial membrane. KLMA_20466 folding into mm, no gene assigned.
- KLMA_20466_folding -> KLMA_20466_misfolding in the mitochondrial membrane. KLMA_20466 Misfolding, no gene assigned.
- KLMA_20466_misfolding -> KLMA_20466_subunit in the mitochondrial membrane. KLMA_20466 Misfolding, no gene assigned.
- KLMA_20468_OG_M1_M9_misf -> KLMA_20468_OG_M1_M9_misf_G1 in the endoplasmic reticulum. KLMA 20468 OG M1 M9 ERAD2B, no gene assigned.
- KLMA_20468_OG_M1_M9_misf_G3 -> KLMA_20468_OG_M1_M9_misf_G4 in the endoplasmic reticulum. KLMA 20468 OG M1 M9 GPImisfoldII, no gene assigned.
- KLMA_20468_OG_M1_M9_misf_G4 -> KLMA_20468_OG_M1_M9_misf_G5 in the endoplasmic reticulum. KLMA_20468_OG_M1_M9_Survaliancecplx formation of misfoled protein_Yos9p_Hrd3p_Hrd1p_Usa1p_Der1p, no gene assigned.
- KLMA 20468 misfolding -> KLMA 20468 subunit in the cytoplasm. KLMA_20468_degradation_misfolding_c, no gene assigned.
- 356 ATP + 356 H2O + KLMA 20468 subunit -> 356 H+ + 356 ADP + 356 phosphate + 19 L-glycine + 23 L-serine + 14 L-glutamate + 8 L-glutamine + 15 L-aspartate + 14 L-alanine + 14 L-asparagine + 2 L-arginine + 20 L-threonine + 2 L-cysteine + 3 L-tryptophan + 4 L-methionine + 22 L-leucine + 19 L-valine + 15 L-isoleucine + 30 L-lysine + 17 L-proline + 7 L-histidine + 17 L-phenylalanine + 10 L-tyrosine in the cytoplasm. r_KLMA_20468_subunit_degradation, no gene assigned.
- KLMA_20468_OG_M1_M9_misf -> KLMA_20468_OG_M1_M9_misf2 in the endoplasmic reticulum. KLMA 20468 OG M1 M9 cycle accumulation, no gene assigned.
- 3 GDP-alpha-D-mannose[Golgi] + KLMA 20468 OG M1 M8[Golgi] -> 3 GDP[Golgi] + KLMA 20468 OG M1 M8 GNG G1[Golgi] in the Golgi. KLMA 20468 OG M1 M8 GLNG Golgi N linked glycosylation I sec Och1p complex, no gene assigned.
- 3 GDP-alpha-D-mannose[Golgi] + KLMA 20468 OG M1 M8 GNG G1[Golgi] -> 3 GDP[Golgi] + KLMA 20468 OG M1 M8 GNG G2[Golgi] in the Golgi. KLMA 20468 OG M1 M8 GLNG Golgi N linked glycosylation II sec MPOLI complex, no gene assigned.
- 23.4 GDP-alpha-D-mannose[Golgi] + KLMA 20468 OG M1 M8 GNG G2[Golgi] -> 23.4 GDP[Golgi] + KLMA 20468 OG M1 M8 GNG G3[Golgi] in the Golgi. KLMA 20468 OG M1 M8 GLNG Golgi N linked glycosylation III sec MPoLII complex, no gene assigned.
- 3 GDP-alpha-D-mannose[Golgi] + KLMA 20468 OG M1 M8 GNG G3[Golgi] -> 3 GDP[Golgi] + KLMA 20468 OG M1 M8 GNG G4[Golgi] in the Golgi. KLMA 20468 OG M1 M8 GLNG Golgi N linked glycosylation II sec Mnn1p Mnn2p Mnn5p complex, no gene assigned.
- 9 GDP-alpha-D-mannose[Golgi] + KLMA 20468 OG M1 M8 GNG G4[Golgi] -> 9 GDP[Golgi] + KLMA 20468 OG M1 M8 GNG G4 GOG G1[Golgi] in the Golgi. KLMA 20468 OG M1 M8 GNG G4 GLOG Golgi O linked manosylation I sec Kre2p ktr1p ktr3p complex, no gene assigned.
- 6 GDP-alpha-D-mannose[Golgi] + KLMA 20468 OG M1 M8 GNG G4 GOG G1[Golgi] -> 6 GDP[Golgi] + KLMA 20468 OG M1 M8 GNG G4 GOG G2[Golgi] in the Golgi. KLMA 20468 OG M1 M8 GNG G4 GLOG Golgi O linked manosylation II sec Mnn1p complex, no gene assigned.
- KLMA 20468 OG M1 M8 GNG G4 GOG G2[Golgi] -> KLMA 20468 OG M1 M8 GNG G4 GOG G2 mature[Golgi] in the Golgi. KLMA_20468_OG_M1_M8_GNG_G4_GOG_G2 Mature, no gene assigned.
- KLMA_20471_OG_M1_M9_misf -> KLMA_20471_OG_M1_M9_misf_G1 in the endoplasmic reticulum. KLMA 20471 OG M1 M9 ERAD2B, no gene assigned.
- KLMA_20471_OG_M1_M9_misf_G3 -> KLMA_20471_OG_M1_M9_misf_G4 in the endoplasmic reticulum. KLMA 20471 OG M1 M9 GPImisfoldII, no gene assigned.
- KLMA_20471_OG_M1_M9_misf_G4 -> KLMA_20471_OG_M1_M9_misf_G5 in the endoplasmic reticulum. KLMA_20471_OG_M1_M9_Survaliancecplx formation of misfoled protein_Yos9p_Hrd3p_Hrd1p_Usa1p_Der1p, no gene assigned.
- KLMA 20471 misfolding -> KLMA 20471 subunit in the cytoplasm. KLMA_20471_degradation_misfolding_c, no gene assigned.
- 1298 ATP + 1298 H2O + KLMA 20471 subunit -> 1298 H+ + 1298 ADP + 1298 phosphate + 66 L-glycine + 82 L-serine + 63 L-glutamate + 32 L-glutamine + 52 L-aspartate + 38 L-alanine + 59 L-asparagine + 30 L-arginine + 59 L-threonine + 31 L-cysteine + 3 L-tryptophan + 16 L-methionine + 115 L-leucine + 63 L-valine + 76 L-isoleucine + 60 L-lysine + 40 L-proline + 12 L-histidine + 62 L-phenylalanine + 41 L-tyrosine in the cytoplasm. r_KLMA_20471_subunit_degradation, no gene assigned.
- KLMA_20471_OG_M1_M9_misf -> KLMA_20471_OG_M1_M9_misf2 in the endoplasmic reticulum. KLMA 20471 OG M1 M9 cycle accumulation, no gene assigned.
- 7 GDP-alpha-D-mannose[Golgi] + KLMA 20471 OG M1 M8[Golgi] -> 7 GDP[Golgi] + KLMA 20471 OG M1 M8 GNG G1[Golgi] in the Golgi. KLMA 20471 OG M1 M8 GLNG Golgi N linked glycosylation I sec Och1p complex, no gene assigned.
- 7 GDP-alpha-D-mannose[Golgi] + KLMA 20471 OG M1 M8 GNG G1[Golgi] -> 7 GDP[Golgi] + KLMA 20471 OG M1 M8 GNG G2[Golgi] in the Golgi. KLMA 20471 OG M1 M8 GLNG Golgi N linked glycosylation II sec MPOLI complex, no gene assigned.
- 54.6 GDP-alpha-D-mannose[Golgi] + KLMA 20471 OG M1 M8 GNG G2[Golgi] -> 54.6 GDP[Golgi] + KLMA 20471 OG M1 M8 GNG G3[Golgi] in the Golgi. KLMA 20471 OG M1 M8 GLNG Golgi N linked glycosylation III sec MPoLII complex, no gene assigned.
- 7 GDP-alpha-D-mannose[Golgi] + KLMA 20471 OG M1 M8 GNG G3[Golgi] -> 7 GDP[Golgi] + KLMA 20471 OG M1 M8 GNG G4[Golgi] in the Golgi. KLMA 20471 OG M1 M8 GLNG Golgi N linked glycosylation II sec Mnn1p Mnn2p Mnn5p complex, no gene assigned.
- 3 GDP-alpha-D-mannose[Golgi] + KLMA 20471 OG M1 M8 GNG G4[Golgi] -> 3 GDP[Golgi] + KLMA 20471 OG M1 M8 GNG G4 GOG G1[Golgi] in the Golgi. KLMA 20471 OG M1 M8 GNG G4 GLOG Golgi O linked manosylation I sec Kre2p ktr1p ktr3p complex, no gene assigned.
- 2 GDP-alpha-D-mannose[Golgi] + KLMA 20471 OG M1 M8 GNG G4 GOG G1[Golgi] -> 2 GDP[Golgi] + KLMA 20471 OG M1 M8 GNG G4 GOG G2[Golgi] in the Golgi. KLMA 20471 OG M1 M8 GNG G4 GLOG Golgi O linked manosylation II sec Mnn1p complex, no gene assigned.
- KLMA 20471 OG M1 M8 GNG G4 GOG G2[Golgi] -> KLMA 20471 OG M1 M8 GNG G4 GOG G2 mature[Golgi] in the Golgi. KLMA_20471_OG_M1_M8_GNG_G4_GOG_G2 Mature, no gene assigned.
- KLMA 20484 peptide -> KLMA 20484 folding in the mitochondrion. KLMA_20484 folding into m, no gene assigned.
- KLMA 20484 folding -> KLMA 20484 misfolding in the mitochondrion. KLMA_20484 Misfolding, no gene assigned.
- KLMA 20484 misfolding -> KLMA 20484 subunit in the mitochondrion. KLMA_20484 Misfolding, no gene assigned.
- KLMA_20485_M9_misf -> KLMA_20485_M9_misf_G1 in the endoplasmic reticulum. KLMA 20485 M9 ERAD2B, no gene assigned.
- KLMA_20485_M9_misf_G3 -> KLMA_20485_M9_misf_G4 in the endoplasmic reticulum. KLMA 20485 M9 GPImisfoldII, no gene assigned.
- KLMA_20485_M9_misf_G4 -> KLMA_20485_M9_misf_G5 in the endoplasmic reticulum. KLMA_20485_M9_Survaliancecplx formation of misfoled protein_Yos9p_Hrd3p_Hrd1p_Usa1p_Der1p, no gene assigned.
- KLMA 20485 misfolding -> KLMA 20485 subunit in the cytoplasm. KLMA_20485_degradation_misfolding_c, no gene assigned.
- 328 ATP + 328 H2O + KLMA 20485 subunit -> 328 H+ + 328 ADP + 328 phosphate + 24 L-glycine + 20 L-serine + 12 L-glutamate + 10 L-glutamine + 6 L-aspartate + 23 L-alanine + 6 L-asparagine + 15 L-arginine + 15 L-threonine + 5 L-cysteine + 6 L-tryptophan + 9 L-methionine + 22 L-leucine + 18 L-valine + 13 L-isoleucine + 13 L-lysine + 10 L-proline + 7 L-histidine + 13 L-phenylalanine + 7 L-tyrosine in the cytoplasm. r_KLMA_20485_subunit_degradation, no gene assigned.
- KLMA_20485_M9_misf -> KLMA_20485_M9_misf2 in the endoplasmic reticulum. KLMA 20485 M9 cycle accumulation, no gene assigned.
- GDP-alpha-D-mannose[Golgi] + KLMA 20485 M8[Golgi] -> GDP[Golgi] + KLMA 20485 M8 GNG G1[Golgi] in the Golgi. KLMA 20485 M8 GLNG Golgi N linked glycosylation I sec Och1p complex, no gene assigned.
- GDP-alpha-D-mannose[Golgi] + KLMA 20485 M8 GNG G1[Golgi] -> GDP[Golgi] + KLMA 20485 M8 GNG G2[Golgi] in the Golgi. KLMA 20485 M8 GLNG Golgi N linked glycosylation II sec MPOLI complex, no gene assigned.
- 7.8 GDP-alpha-D-mannose[Golgi] + KLMA 20485 M8 GNG G2[Golgi] -> 7.8 GDP[Golgi] + KLMA 20485 M8 GNG G3[Golgi] in the Golgi. KLMA 20485 M8 GLNG Golgi N linked glycosylation III sec MPoLII complex, no gene assigned.
- GDP-alpha-D-mannose[Golgi] + KLMA 20485 M8 GNG G3[Golgi] -> GDP[Golgi] + KLMA 20485 M8 GNG G4[Golgi] in the Golgi. KLMA 20485 M8 GLNG Golgi N linked glycosylation II sec Mnn1p Mnn2p Mnn5p complex, no gene assigned.
- KLMA 20485 M8 GNG G4[Golgi] -> KLMA 20485 M8 GNG G4 mature[Golgi] in the Golgi. KLMA_20485_M8_GNG_G4 Mature, no gene assigned.
- KLMA_20490_M9_misf -> KLMA_20490_M9_misf_G1 in the endoplasmic reticulum. KLMA 20490 M9 ERAD2B, no gene assigned.
- KLMA_20490_M9_misf_G3 -> KLMA_20490_M9_misf_G4 in the endoplasmic reticulum. KLMA 20490 M9 GPImisfoldII, no gene assigned.
- KLMA_20490_M9_misf_G4 -> KLMA_20490_M9_misf_G5 in the endoplasmic reticulum. KLMA_20490_M9_Survaliancecplx formation of misfoled protein_Yos9p_Hrd3p_Hrd1p_Usa1p_Der1p, no gene assigned.
- KLMA 20490 misfolding -> KLMA 20490 subunit in the cytoplasm. KLMA_20490_degradation_misfolding_c, no gene assigned.
- 699 ATP + 699 H2O + KLMA 20490 subunit -> 699 H+ + 699 ADP + 699 phosphate + 50 L-glycine + 41 L-serine + 21 L-glutamate + 14 L-glutamine + 17 L-aspartate + 35 L-alanine + 19 L-asparagine + 20 L-arginine + 29 L-threonine + 11 L-cysteine + 17 L-tryptophan + 15 L-methionine + 58 L-leucine + 38 L-valine + 44 L-isoleucine + 20 L-lysine + 18 L-proline + 8 L-histidine + 39 L-phenylalanine + 25 L-tyrosine in the cytoplasm. r_KLMA_20490_subunit_degradation, no gene assigned.
- KLMA_20490_M9_misf -> KLMA_20490_M9_misf2 in the endoplasmic reticulum. KLMA 20490 M9 cycle accumulation, no gene assigned.
- GDP-alpha-D-mannose[Golgi] + KLMA 20490 M8[Golgi] -> GDP[Golgi] + KLMA 20490 M8 GNG G1[Golgi] in the Golgi. KLMA 20490 M8 GLNG Golgi N linked glycosylation I sec Och1p complex, no gene assigned.
- GDP-alpha-D-mannose[Golgi] + KLMA 20490 M8 GNG G1[Golgi] -> GDP[Golgi] + KLMA 20490 M8 GNG G2[Golgi] in the Golgi. KLMA 20490 M8 GLNG Golgi N linked glycosylation II sec MPOLI complex, no gene assigned.
- 7.8 GDP-alpha-D-mannose[Golgi] + KLMA 20490 M8 GNG G2[Golgi] -> 7.8 GDP[Golgi] + KLMA 20490 M8 GNG G3[Golgi] in the Golgi. KLMA 20490 M8 GLNG Golgi N linked glycosylation III sec MPoLII complex, no gene assigned.
- GDP-alpha-D-mannose[Golgi] + KLMA 20490 M8 GNG G3[Golgi] -> GDP[Golgi] + KLMA 20490 M8 GNG G4[Golgi] in the Golgi. KLMA 20490 M8 GLNG Golgi N linked glycosylation II sec Mnn1p Mnn2p Mnn5p complex, no gene assigned.
- KLMA 20490 M8 GNG G4[Golgi] -> KLMA 20490 M8 GNG G4 mature[Golgi] in the Golgi. KLMA_20490_M8_GNG_G4 Mature, no gene assigned.
- KLMA_20505_misf -> KLMA_20505_misf_G1 in the endoplasmic reticulum. KLMA_20505_ERAD2B, no gene assigned.
- KLMA_20505_misf_G1 -> KLMA_20505_misf_G2 in the endoplasmic reticulum. KLMA_20505_ER no real function3, no gene assigned.
- KLMA_20505_misf_G2 -> KLMA_20505_misf_G3 in the endoplasmic reticulum. KLMA_20505_ER no real function4, no gene assigned.
- KLMA_20505_misf_G3 -> KLMA_20505_misf_G4 in the endoplasmic reticulum. KLMA 20505 GPImisfoldII, no gene assigned.
- KLMA_20505_misf_G4 -> KLMA_20505_misf_G5 in the endoplasmic reticulum. KLMA_20505_Survaliancecplx formation of misfoled protein_Yos9p_Hrd3p_Hrd1p_Usa1p_Der1p, no gene assigned.
- KLMA 20505 misf G6 -> KLMA 20505 misfolding in the cytoplasm. KLMA 20505 ERAD sec Dsk2p Rad23p Uba1p complex, no gene assigned.
- KLMA 20505 misfolding -> KLMA 20505 subunit in the cytoplasm. KLMA_20505_degradation_misfolding_c, no gene assigned.
- 1346 ATP + 1346 H2O + KLMA 20505 subunit -> 1346 H+ + 1346 ADP + 1346 phosphate + 67 L-glycine + 97 L-serine + 57 L-glutamate + 39 L-glutamine + 51 L-aspartate + 44 L-alanine + 50 L-asparagine + 38 L-arginine + 57 L-threonine + 9 L-cysteine + 8 L-tryptophan + 30 L-methionine + 123 L-leucine + 58 L-valine + 99 L-isoleucine + 53 L-lysine + 39 L-proline + 19 L-histidine + 56 L-phenylalanine + 43 L-tyrosine in the cytoplasm. r_KLMA_20505_subunit_degradation, no gene assigned.
- KLMA_20505_misf -> KLMA_20505_misf2 in the endoplasmic reticulum. KLMA_20505_cycle_accumulation, no gene assigned.
- KLMA_20505[Golgi] -> KLMA 20505 mature[Golgi] in the Golgi. KLMA_20505 Mature, no gene assigned.
- KLMA_20544_misf -> KLMA_20544_misf_G1 in the endoplasmic reticulum. KLMA_20544_ERAD2B, no gene assigned.
- KLMA_20544_misf_G1 -> KLMA_20544_misf_G2 in the endoplasmic reticulum. KLMA_20544_ER no real function3, no gene assigned.
- KLMA_20544_misf_G2 -> KLMA_20544_misf_G3 in the endoplasmic reticulum. KLMA_20544_ER no real function4, no gene assigned.
- KLMA_20544_misf_G3 -> KLMA_20544_misf_G4 in the endoplasmic reticulum. KLMA 20544 GPImisfoldII, no gene assigned.
- KLMA_20544_misf_G4 -> KLMA_20544_misf_G5 in the endoplasmic reticulum. KLMA_20544_Survaliancecplx formation of misfoled protein_Yos9p_Hrd3p_Hrd1p_Usa1p_Der1p, no gene assigned.
- KLMA 20544 misf G6 -> KLMA 20544 misfolding in the cytoplasm. KLMA 20544 ERAD sec Dsk2p Rad23p Uba1p complex, no gene assigned.
- KLMA 20544 misfolding -> KLMA 20544 subunit in the cytoplasm. KLMA_20544_degradation_misfolding_c, no gene assigned.
- 794 ATP + 794 H2O + KLMA 20544 subunit -> 794 H+ + 794 ADP + 794 phosphate + 44 L-glycine + 53 L-serine + 28 L-glutamate + 12 L-glutamine + 26 L-aspartate + 52 L-alanine + 15 L-asparagine + 24 L-arginine + 37 L-threonine + 13 L-cysteine + 11 L-tryptophan + 19 L-methionine + 61 L-leucine + 41 L-valine + 45 L-isoleucine + 21 L-lysine + 36 L-proline + 7 L-histidine + 35 L-phenylalanine + 32 L-tyrosine in the cytoplasm. r_KLMA_20544_subunit_degradation, no gene assigned.
- KLMA_20544_misf -> KLMA_20544_misf2 in the endoplasmic reticulum. KLMA_20544_cycle_accumulation, no gene assigned.
- KLMA_20544[Golgi] -> KLMA 20544 mature[Golgi] in the Golgi. KLMA_20544 Mature, no gene assigned.
- KLMA_20551_M9_misf -> KLMA_20551_M9_misf_G1 in the endoplasmic reticulum. KLMA 20551 M9 ERAD2B, no gene assigned.
- KLMA_20551_M9_misf_G3 -> KLMA_20551_M9_misf_G4 in the endoplasmic reticulum. KLMA 20551 M9 GPImisfoldII, no gene assigned.
- KLMA_20551_M9_misf_G4 -> KLMA_20551_M9_misf_G5 in the endoplasmic reticulum. KLMA 20551 M9 sec Cue1p Ubc6p Ubc7p Hrd1p Hrd3p Der1p complex, no gene assigned.
- KLMA_20551_M9_misf_G4 -> KLMA_20551_M9_misf_G5 in the endoplasmic reticulum. KLMA 20551 M9 ERADM2 sec Cue1p Ubc6p Ubc7p Doa10p complex, no gene assigned.
- KLMA 20551 misfolding -> KLMA 20551 subunit in the cytoplasm. KLMA_20551_degradation_misfolding_c, no gene assigned.
- 656 ATP + 656 H2O + KLMA 20551 subunit -> 656 H+ + 656 ADP + 656 phosphate + 31 L-glycine + 28 L-serine + 26 L-glutamate + 18 L-glutamine + 29 L-aspartate + 29 L-alanine + 20 L-asparagine + 27 L-arginine + 33 L-threonine + 4 L-cysteine + 8 L-tryptophan + 18 L-methionine + 51 L-leucine + 39 L-valine + 19 L-isoleucine + 32 L-lysine + 25 L-proline + 15 L-histidine + 27 L-phenylalanine + 27 L-tyrosine in the cytoplasm. r_KLMA_20551_subunit_degradation, no gene assigned.
- KLMA_20551_M9_misf -> KLMA_20551_M9_misf2 in the endoplasmic reticulum. KLMA 20551 M9 cycle accumulation, no gene assigned.
- GDP-alpha-D-mannose[Golgi] + KLMA 20551 M8[Golgi] -> GDP[Golgi] + KLMA 20551 M8 GNG G1[Golgi] in the Golgi. KLMA 20551 M8 GLNG Golgi N linked glycosylation I sec Och1p complex, no gene assigned.
- GDP-alpha-D-mannose[Golgi] + KLMA 20551 M8 GNG G1[Golgi] -> GDP[Golgi] + KLMA 20551 M8 GNG G2[Golgi] in the Golgi. KLMA 20551 M8 GLNG Golgi N linked glycosylation II sec MPOLI complex, no gene assigned.
- 7.8 GDP-alpha-D-mannose[Golgi] + KLMA 20551 M8 GNG G2[Golgi] -> 7.8 GDP[Golgi] + KLMA 20551 M8 GNG G3[Golgi] in the Golgi. KLMA 20551 M8 GLNG Golgi N linked glycosylation III sec MPoLII complex, no gene assigned.
- GDP-alpha-D-mannose[Golgi] + KLMA 20551 M8 GNG G3[Golgi] -> GDP[Golgi] + KLMA 20551 M8 GNG G4[Golgi] in the Golgi. KLMA 20551 M8 GLNG Golgi N linked glycosylation II sec Mnn1p Mnn2p Mnn5p complex, no gene assigned.
- KLMA 20551 M8 GNG G4[Golgi] -> KLMA 20551 M8 GNG G4 mature[Golgi] in the Golgi. KLMA_20551_M8_GNG_G4 Mature, no gene assigned.
- KLMA_20551_mature -> KLMA_20551_folding in the endoplasmic reticulum. KLMA_20551_M8_GNG_G4_mature_GLER3_final demand, no gene assigned.
- KLMA 20559 peptide -> KLMA 20559 folding in the mitochondrion. KLMA_20559 folding into m, no gene assigned.
- KLMA 20559 folding -> KLMA 20559 misfolding in the mitochondrion. KLMA_20559 Misfolding, no gene assigned.
- KLMA 20559 misfolding -> KLMA 20559 subunit in the mitochondrion. KLMA_20559 Misfolding, no gene assigned.
- KLMA 20568 peptide -> KLMA 20568 folding in the mitochondrion. KLMA_20568 folding into m, no gene assigned.
- KLMA 20568 folding -> KLMA 20568 misfolding in the mitochondrion. KLMA_20568 Misfolding, no gene assigned.
- KLMA 20568 misfolding -> KLMA 20568 subunit in the mitochondrion. KLMA_20568 Misfolding, no gene assigned.
- KLMA 20575 peptide -> KLMA 20575 folding in the mitochondrion. KLMA_20575 folding into m, no gene assigned.
- KLMA 20575 folding -> KLMA 20575 misfolding in the mitochondrion. KLMA_20575 Misfolding, no gene assigned.
- KLMA 20575 misfolding -> KLMA 20575 subunit in the mitochondrion. KLMA_20575 Misfolding, no gene assigned.
- KLMA_20580_misf -> KLMA_20580_misf_G1 in the endoplasmic reticulum. KLMA_20580_ERAD2B, no gene assigned.
- KLMA_20580_misf_G1 -> KLMA_20580_misf_G2 in the endoplasmic reticulum. KLMA_20580_ER no real function3, no gene assigned.
- KLMA_20580_misf_G2 -> KLMA_20580_misf_G3 in the endoplasmic reticulum. KLMA_20580_ER no real function4, no gene assigned.
- KLMA_20580_misf_G3 -> KLMA_20580_misf_G4 in the endoplasmic reticulum. KLMA 20580 GPImisfoldII, no gene assigned.
- KLMA_20580_misf_G4 -> KLMA_20580_misf_G5 in the endoplasmic reticulum. KLMA_20580_Survaliancecplx formation of misfoled protein_Yos9p_Hrd3p_Hrd1p_Usa1p_Der1p, no gene assigned.
- KLMA 20580 misf G6 -> KLMA 20580 misfolding in the cytoplasm. KLMA 20580 ERAD sec Dsk2p Rad23p Uba1p complex, no gene assigned.
- KLMA 20580 misfolding -> KLMA 20580 subunit in the cytoplasm. KLMA_20580_degradation_misfolding_c, no gene assigned.
- 760 ATP + 760 H2O + KLMA 20580 subunit -> 760 H+ + 760 ADP + 760 phosphate + 40 L-glycine + 55 L-serine + 20 L-glutamate + 14 L-glutamine + 20 L-aspartate + 45 L-alanine + 25 L-asparagine + 30 L-arginine + 38 L-threonine + 8 L-cysteine + 10 L-tryptophan + 20 L-methionine + 77 L-leucine + 57 L-valine + 36 L-isoleucine + 13 L-lysine + 25 L-proline + 7 L-histidine + 22 L-phenylalanine + 24 L-tyrosine in the cytoplasm. r_KLMA_20580_subunit_degradation, no gene assigned.
- KLMA_20580_misf -> KLMA_20580_misf2 in the endoplasmic reticulum. KLMA_20580_cycle_accumulation, no gene assigned.
- KLMA_20580[Golgi] -> KLMA 20580 mature[Golgi] in the Golgi. KLMA_20580 Mature, no gene assigned.
- KLMA_20586_misf -> KLMA_20586_misf_G1 in the endoplasmic reticulum. KLMA_20586_ERAD2B, no gene assigned.
- KLMA_20586_misf_G1 -> KLMA_20586_misf_G2 in the endoplasmic reticulum. KLMA_20586_ER no real function3, no gene assigned.
- KLMA_20586_misf_G2 -> KLMA_20586_misf_G3 in the endoplasmic reticulum. KLMA_20586_ER no real function4, no gene assigned.
- KLMA_20586_misf_G3 -> KLMA_20586_misf_G4 in the endoplasmic reticulum. KLMA 20586 GPImisfoldII, no gene assigned.
- KLMA_20586_misf_G4 -> KLMA_20586_misf_G5 in the endoplasmic reticulum. KLMA_20586_Survaliancecplx formation of misfoled protein_Yos9p_Hrd3p_Hrd1p_Usa1p_Der1p, no gene assigned.
- KLMA 20586 misf G6 -> KLMA 20586 misfolding in the cytoplasm. KLMA 20586 ERAD sec Dsk2p Rad23p Uba1p complex, no gene assigned.
- KLMA 20586 misfolding -> KLMA 20586 subunit in the cytoplasm. KLMA_20586_degradation_misfolding_c, no gene assigned.
- 391 ATP + 391 H2O + KLMA 20586 subunit -> 391 H+ + 391 ADP + 391 phosphate + 27 L-glycine + 21 L-serine + 17 L-glutamate + 7 L-glutamine + 13 L-aspartate + 19 L-alanine + 15 L-asparagine + 9 L-arginine + 22 L-threonine + 9 L-cysteine + 8 L-tryptophan + 13 L-methionine + 33 L-leucine + 13 L-valine + 12 L-isoleucine + 17 L-lysine + 11 L-proline + 4 L-histidine + 19 L-phenylalanine + 13 L-tyrosine in the cytoplasm. r_KLMA_20586_subunit_degradation, no gene assigned.